# Caprolactam degradation - Idiomarina sp. PL1-037
KEGG pathway idp00930
Organism: Idiomarina sp. PL1-037 (Prokaryotes > Bacteria > other Gammaproteobacteria > Idiomarina)
Genes are placed on KEGG's reference pathway by orthology. The organism may not use every step.
Class: Metabolism > Xenobiotics biodegradation and metabolism

Reactions
5-Carboxy-2-pentenoyl-CoA => (3S)-3-Hydroxyadipyl-CoA. 5-Carboxy-2-pentenoyl-CoA + H2O <=> (3S)-3-Hydroxyadipyl-CoA (R06942, EC 4.2.1.17). Catalysed by 3-hydroxyacyl-CoA dehydrogenase / enoyl-CoA hydratase / 3-hydroxybutyryl-CoA epimerase: fadJ (U0358_04930); 3-hydroxyacyl-CoA dehydrogenase / enoyl-CoA hydratase / 3-hydroxybutyryl-CoA epimerase / enoyl-CoA isomerase: fadB (U0358_00370).
(3S)-3-Hydroxyadipyl-CoA => 3-Oxoadipyl-CoA. (3S)-3-Hydroxyadipyl-CoA + NAD+ <=> 3-Oxoadipyl-CoA + NADH + H+ (R06941, EC 1.1.1.35). Catalysed by 3-hydroxyacyl-CoA dehydrogenase / enoyl-CoA hydratase / 3-hydroxybutyryl-CoA epimerase: fadJ; 3-hydroxyacyl-CoA dehydrogenase / enoyl-CoA hydratase / 3-hydroxybutyryl-CoA epimerase / enoyl-CoA isomerase: fadB.
